One subsystem of Lactobacillus delbrueckii subsp. bulgaricus (Tjmoutinho/Lactobacillus), a genome-scale metabolic model of Lactobacillus delbrueckii subsp. bulgaricus: 12 reactions and 10 genes.
The model file names no subsystems; reactions are grouped by the subsystem or pathway that their identifiers have in BiGG, VMH, KEGG or MetaCyc, so a group may be only a fragment of its pathway.

1. CDP-3,6-dideoxy-D-glucose 2-epimerase, EC 5.1.3.10
   CDPparatose ⇌ CDPtyvelose  (cytosol)
   Genes: 1585_._15_._peg_._242

2. N-Acetyl-D-glucosamine-6-phosphate amidohydrolase, EC 3.5.1.25
   H2O + N-Acetyl-D-glucosamine 6-phosphate ⇌ Acetate + D-Glucosamine phosphate  (cytosol)
   Genes: 1585_._15_._peg_._632

3. D-glucosamine-6-phosphate aminohydrolase (ketol isomerizing), EC 3.5.99.6
   H2O + D-Glucosamine phosphate → NH3 + D-fructose-6-phosphate  (cytosol)
   Genes: 1585_._15_._peg_._1312

4. D-Glucosamine 1-phosphate 1,6-phosphomutase, EC 5.4.2.10
   D-Glucosamine1-phosphate ⇌ D-Glucosamine phosphate  (cytosol)
   Genes: 1585_._15_._peg_._146

5. UDP-N-acetylmuramate:NADP+ oxidoreductase, EC 1.1.1.158, 1.3.1.98
   NADP + UDP-MurNAc ⇌ NADPH + H+ + UDP-N-acetylglucosamine enolpyruvate  (cytosol)
   Genes: 1585_._15_._peg_._153

6. Phosphoenolpyruvate:UDP-N-acetyl-D-glucosamine 1-carboxyvinyl-transferase, EC 2.5.1.7
   UDP-N-acetylglucosamine + Phosphoenolpyruvate ⇌ Phosphate + UDP-N-acetylglucosamine enolpyruvate  (cytosol)
   Genes: 1585_._15_._peg_._852

7. Acetyl-CoA:D-glucosamine-1-phosphate N-acetyltransferase, EC 2.3.1.157
   Acetyl-CoA + D-Glucosamine1-phosphate → CoA + H+ + N-Acetyl-D-glucosamine1-phosphate  (cytosol)
   Genes: 1585_._15_._peg_._859 and 1585_._15_._peg_._859

8. UTP:N-acetyl-alpha-D-glucosamine-1-phosphate uridylyltransferase, EC 2.7.7.23
   UTP + N-Acetyl-D-glucosamine1-phosphate ⇌ PPi + UDP-N-acetylglucosamine  (cytosol)
   Genes: 1585_._15_._peg_._859 and 1585_._15_._peg_._859

9. UDP-N-acetyl-D-glucosamine 2-epimerase, EC 3.2.1.183, 5.1.3.14
   H2O + UDP-N-acetylglucosamine → UDP + N-Acetyl-D-mannosamine  (cytosol)
   Genes: 1585_._15_._peg_._242

10. UDP-N-acetyl-D-glucosamine 4-epimerase, EC 5.1.3.2, 5.1.3.7
   UDP-N-acetylglucosamine ⇌ UDP-N-acetyl-D-galactosamine  (cytosol)
   Genes: 1585_._15_._peg_._1524

11. UDP-N-acetyl-D-glucosamine 2-epimerase, EC 5.1.3.14
   UDP-N-acetylglucosamine ⇌ UDP-N-acetyl-D-mannosamine  (cytosol)
   Genes: 1585_._15_._peg_._242

12. ATP:D-galacturonate 1-phosphotransferase, EC 2.7.1.44
   ATP + D-Galacturonate ⇌ ADP + H+ + D-Galacturonate 1-phosphate  (cytosol)
   Genes: 1585_._15_._peg_._278 or 1585_._15_._peg_._279

Subsystem: Amino sugar and nucleotide sugar metabolism